Steroid biosynthesis in Firmicutes bacterium CAG:170 (metagenomic species pangenome msp_0361)
Subsystem of Gut microbiome atlas model msp_0361, a genome-scale metabolic model of Firmicutes bacterium CAG:170 (metagenomic species pangenome msp_0361). It holds 3 reactions.
The model file names no subsystems; reactions are grouped by the subsystem or pathway that their identifiers have in BiGG, VMH, KEGG or MetaCyc, so a group may be only a fragment of its pathway.

1. S-Adenosyl-L-methionine:zymosterol C-methyltransferase (rxn03063), EC 2.1.1.41
   S-Adenosyl-L-methionine + Zymosterol -> S-Adenosyl-homocysteine + H+ + Fecosterol  (cytosol)

2. S-adenosyl-L-methionine:24-methylenelophenol C-methyltransferase (rxn04028), EC 2.1.1.143
   S-Adenosyl-L-methionine + 24-Methylene lophenol -> S-Adenosyl-homocysteine + H+ + 24-Ethylidene lophenol  (cytosol)

3. rxn07312, EC 2.1.1.41
   S-Adenosyl-L-methionine + Cycloartenol -> S-Adenosyl-homocysteine + H+ + 24-Methylenecycloartanol  (cytosol)